Peptidoglycan biosynthesis in Acinetobacter baumannii strain 470.2668
Subsystem of iCN718 strain model 470.2668, a genome-scale metabolic model of Acinetobacter baumannii strain 470.2668. It holds 11 reactions and 9 genes.

1. UDP-N-acetylmuramoyl-L-alanine synthetase, EC 6.3.2.8
   L-Alanine + ATP C10H12N5O13P3 + UDP-N-acetylmuramate → ADP C10H12N5O10P2 + H+ + Phosphate + UDP-N-acetylmuramoyl-L-alanine  (cytosol)
   Genes: ABAYE0149

2. UDP-N-acetylmuramoyl-L-alanyl-D-glutamate synthetase, EC 6.3.2.9
   ATP C10H12N5O13P3 + D-Glutamate + UDP-N-acetylmuramoyl-L-alanine → ADP C10H12N5O10P2 + H+ + Phosphate + UDP-N-acetylmuramoyl-L-alanyl-D-glutamate  (cytosol)
   Genes: ABAYE3524

3. UDP-N-acetylmuramoyl-L-alanyl-D-glutamyl-meso-2,6-diaminopimelate synthetase, EC 6.3.2.13
   Meso-2,6-Diaminoheptanedioate + ATP C10H12N5O13P3 + UDP-N-acetylmuramoyl-L-alanyl-D-glutamate → ADP C10H12N5O10P2 + H+ + Phosphate + UDP-N-acetylmuramoyl-L-alanyl-D-gamma-glutamyl-meso-2,6-diaminopimelate  (cytosol)
   Genes: ABAYE0283

4. UDP-N-acetylmuramoyl-L-alanyl-D-glutamyl-meso-2,6-diaminopimeloyl-D-alanyl-D-alanine synthetase, EC 6.3.2.10
   D-Alanyl-D-alanine + ATP C10H12N5O13P3 + UDP-N-acetylmuramoyl-L-alanyl-D-gamma-glutamyl-meso-2,6-diaminopimelate → ADP C10H12N5O10P2 + H+ + Phosphate + UDP-N-acetylmuramoyl-L-alanyl-D-glutamyl-meso-2,6-diaminopimeloyl-D-alanyl-D-alanine  (cytosol)
   Genes: ABAYE0284

5. Phospho-N-acetylmuramoyl-pentapeptide-transferase (meso-2,6-diaminopimelate), EC 2.7.8.13
   Undecaprenyl phosphate + UDP-N-acetylmuramoyl-L-alanyl-D-glutamyl-meso-2,6-diaminopimeloyl-D-alanyl-D-alanine → Undecaprenyl-diphospho-N-acetylmuramoyl-L-alanyl-D-glutamyl-meso-2,6-diaminopimeloyl-D-alanyl-D-alanine + UMP C9H11N2O9P  (cytosol)
   Genes: ABAYE0285

6. UDP-N-acetylglucosamine-N-acetylmuramyl-(pentapeptide)pyrophosphoryl-undecaprenol N-acetylglucosamine transferase, EC 2.4.1.227
   UDP-N-acetyl-D-glucosamine + Undecaprenyl-diphospho-N-acetylmuramoyl-L-alanyl-D-glutamyl-meso-2,6-diaminopimeloyl-D-alanyl-D-alanine → H+ + Undecaprenyl-diphospho-N-acetylmuramoyl-(N-acetylglucosamine)-L-ala-D-glu-meso-2,6-diaminopimeloyl-D-ala-D-ala + UDP C9H11N2O12P2  (cytosol)
   Genes: ABAYE0148

7. GLNSP3, EC 6.3.1.2
   ATP C10H12N5O13P3 + Ammonium + Undecaprenyl-diphospho-N-acetylmuramoyl-(N-acetylglucosamine)-L-ala-D-glu-meso-2,6-diaminopimeloyl-D-ala-D-ala → ADP C10H12N5O10P2 + H+ + Phosphate + Undecaprenyl-diphospho-N-acetylmuramoyl-(N-acetylglucosamine)-L-alanyl-D-glutaminyl-meso-2,6-diaminopimeloyl-D-alanyl-D-alanine  (cytosol)
   Genes: ABAYE1126 or ABAYE1425

8. PPEPTIDO
   Undecaprenyl-diphospho-N-acetylmuramoyl-(N-acetylglucosamine)-L-alanyl-D-glutaminyl-meso-2,6-diaminopimeloyl-D-alanyl-D-alanine → Ppeptido + Undecaprenyl diphosphate  (cytosol)

9. PEPTIDO
   D-Alanine [cytosol] + Ppeptido [cytosol] → 0.8 D-Alanine [extracellular space] + 0.9208 Peptido [cytosol]

10. Undecaprenyl-diphosphatase
   H2O + Undecaprenyl diphosphate → H+ + Phosphate + Undecaprenyl phosphate  (cytosol)
   Genes: ABAYE0716

11. LADMA6
   5 Glycine + Undecaprenyl-diphospho-N-acetylmuramoyl-L-alanyl-D-glutamyl-meso-2,6-diaminopimeloyl-D-alanyl-D-alanine → Undecaprenyl-diphospho-N-acetylmuramoyl-(N-acetylglucosamine)-L-alanyl-D-glutaminyl-meso-2,6-diaminopimeloyl-D-alanyl-D-alanine  (cytosol)

Genes: ABAYE0149, ABAYE3524, ABAYE0283, ABAYE0284, ABAYE0285, ABAYE0148, ABAYE1126, ABAYE1425, ABAYE0716